One subsystem of EMBL GEMs unicellular cyanobacterium SU3, a genome-scale metabolic model of unicellular cyanobacterium SU3: 110 reactions and 97 genes.
The model file names no subsystems; reactions are grouped by the subsystem or pathway that their identifiers have in BiGG, VMH, KEGG or MetaCyc, so a group may be only a fragment of its pathway.

- 4-Hydroxy-L-threonine + ATP => ADP + H+ + O-Phospho-4-hydroxy-L-threonine in the cytosol. 4-Hydroxy-L-threonine kinase (EC 2.7.1), no gene assigned.
- 1-deoxy-D-xylulose 5-phosphate + NAD+ + O-Phospho-4-hydroxy-L-threonine => CO2 + H+ + 2 H2O + NADH + Pyridoxine 5'-phosphate + Phosphate in the cytosol. Pyridoxine 5'-phosphate synthase, encoded by WP_087593743.1.
- O2 + Pyridoxine 5'-phosphate => Hydrogen peroxide + Pyridoxal 5'-phosphate in the cytosol. Pyridoxine 5'-phosphate oxidase (EC 1.4.3.5), encoded by WP_087592499.1 or WP_087592824.1 or WP_087593782.1.
- D-Alanine + Pyridoxal 5'-phosphate => Pyridoxamine 5'-phosphate + Pyruvate in the cytosol. D-alanine transaminase, no gene assigned.
- H2O + Pyridoxamine 5'-phosphate => Phosphate + Pyridoxamine in the cytosol. Hypothetical enyme (EC 3.1.3.74), no gene assigned.
- Glyceraldehyde 3-phosphate + H+ + Pyruvate => CO2 + 1-deoxy-D-xylulose 5-phosphate in the cytosol. 1-deoxy-D-xylulose 5-phosphate synthase (EC 2.2.1.7), encoded by WP_087589996.1.
- 1-deoxy-D-xylulose 5-phosphate + H+ + NADPH => 2-C-methyl-D-erythritol 4-phosphate + NADP+ in the cytosol. 1-deoxy-D-xylulose reductoisomerase (EC 1.1.1.267), encoded by WP_087588858.1.
- 2-C-methyl-D-erythritol 4-phosphate + CTP + H+ => 4-(cytidine 5'-diphospho)-2-C-methyl-D-erythritol + Diphosphate in the cytosol. 2-C-methyl-D-erythritol 4-phosphate cytidylyltransferase (EC 2.7.7.60), encoded by WP_087589838.1.
- 4-(cytidine 5'-diphospho)-2-C-methyl-D-erythritol + ATP => 2-phospho-4-(cytidine 5'-diphospho)-2-C-methyl-D-erythritol + ADP + H+ in the cytosol. 4-(cytidine 5'-diphospho)-2-C-methyl-D-erythritol kinase (EC 2.7.1.148), encoded by WP_087590985.1.
- 2-phospho-4-(cytidine 5'-diphospho)-2-C-methyl-D-erythritol => 2-C-methyl-D-erythritol 2,4-cyclodiphosphate + CMP in the cytosol. 2-C-methyl-D-erythritol 2,4-cyclodiphosphate synthase (EC 4.6.1.12), encoded by WP_087589868.1.
- ATP + L-Cysteine + 1-deoxy-D-xylulose 5-phosphate + L-Tyrosine => 4-Methyl-5-(2-phosphoethyl)-thiazole + L-Alanine + AMP + CO2 + H+ + H2O + Diphosphate + 4-Hydroxy-benzyl alcohol in the cytosol. Thiazole phosphate synthesis, encoded by WP_087591838.1 or WP_087593123.1.
- 2-Methyl-4-amino-5-hydroxymethylpyrimidine diphosphate + 4-Methyl-5-(2-phosphoethyl)-thiazole + H+ => Diphosphate + Thiamin monophosphate in the cytosol. Thiamine-phosphate diphosphorylase (EC 2.5.1.3), encoded by WP_087589175.1 or WP_087593122.1.
- ATP + Thiamin monophosphate => ADP + Thiamine diphosphate in the cytosol. Thiamine-phosphate kinase (EC 2.7.4.16), encoded by WP_087589427.1.
- 2-Oxoglutarate + H+ + Thiamine diphosphate => CO2 + Succinate semialdehyde-thiamin diphosphate anion in the cytosol. 2-oxoglutarate decarboxylase (EC 4.1.1.71), encoded by WP_087590963.1.
- Isochorismate + Succinate semialdehyde-thiamin diphosphate anion => 2-Succinyl-6-hydroxy-2,4-cyclohexadiene-1-carboxylate + Pyruvate + Thiamine diphosphate in the cytosol. 2-succinyl-6-hydroxy-2,4-cyclohexadiene 1-carboxylate synthase, encoded by WP_087590963.1.
- 2-Succinyl-6-hydroxy-2,4-cyclohexadiene-1-carboxylate => H2O + O-Succinylbenzoate in the cytosol. O-succinylbenzoate-CoA synthase (EC 4.2.1.113), encoded by WP_087591821.1.
- ATP + CoA + O-Succinylbenzoate => AMP + Diphosphate + O-Succinylbenzoyl-CoA in the cytosol. O-succinylbenzoate-CoA ligase (EC 6.2.1.26), encoded by WP_087592974.1.
- O-Succinylbenzoyl-CoA => CoA + 1,4-Dihydroxy-2-naphthoate in the cytosol. Naphthoate synthase (EC 4.1.3.36), encoded by WP_087592224.1.
- 1,4-Dihydroxy-2-naphthoate + All-trans-Octaprenyl diphosphate => 2-Demethylmenaquinone 8 + CO2 + H+ + Diphosphate in the cytosol. 1,4-dihydroxy-2-naphthoate octaprenyltransferase, no gene assigned.
- 2 H2O + Thiamine diphosphate => H+ + 2 Phosphate + Thiamin in the cytosol. Acidphosphatase (EC 3.1.3.2), no gene assigned.
- H2O + Pyridoxal 5'-phosphate => Phosphate + Pyridoxal in the cytosol. Pyridoxal 5-phosphate phosphatase (EC 3.1.3.74), encoded by WP_087590650.1.
- ATP + Pyridoxal => ADP + H+ + Pyridoxal 5'-phosphate in the cytosol. Pyridoxal kinase (EC 2.7.1.35), no gene assigned.
- H2O + Pyridoxine 5'-phosphate => Phosphate + Pyridoxine in the cytosol. Pyridoxine 5-phosphate phosphatase (EC 3.1.3.74), encoded by WP_087590650.1.
- ATP + Pyridoxine => ADP + H+ + Pyridoxine 5'-phosphate in the cytosol. Pyridoxine kinase (EC 2.7.1.35), no gene assigned.
- 4-amino-4-deoxychorismate => 4-Aminobenzoate + H+ + Pyruvate in the cytosol. 4-aminobenzoate synthase (EC 4.1.3.38), encoded by WP_087589010.1.
- 2-Demethylmenaquinol 8 + S-Adenosyl-L-methionine => S-Adenosyl-L-homocysteine + H+ + Menaquinol 8 in the cytosol. S-adenosylmethione:2-demthylmenaquinole methyltransferase (menaquinone 8) (EC 2.1.1.163), encoded by WP_087592966.1 or WP_087593139.1.
- L-Aspartate + H+ => Beta-Alanine + CO2 in the cytosol. Aspartate 1-decarboxylase (EC 4.1.1.15), encoded by WP_087592406.1.
- Beta-Alanine + ATP + (R)-Pantoate => AMP + H+ + (R)-Pantothenate + Diphosphate in the cytosol. Pantothenate synthase (EC 6.3.2.1), encoded by WP_087590874.1.
- ATP + (R)-Pantothenate => D-4'-Phosphopantothenate + ADP + H+ in the cytosol. Pantothenate kinase (EC 2.7.1.33), encoded by WP_087593804.1.
- L-Aspartate + Ubiquinone-8 => H+ + Iminoaspartate + Ubiquinol-8 in the cytosol. L-aspartate oxidase, encoded by WP_087589670.1.
- Dihydroxyacetone phosphate + Iminoaspartate => 2 H2O + Phosphate + Quinolinate in the cytosol. Quinolinate synthase (EC 2.5.1.72), encoded by WP_087592441.1.
- 2 H+ + 5-Phospho-alpha-D-ribose 1-diphosphate + Quinolinate => CO2 + Nicotinate D-ribonucleotide + Diphosphate in the cytosol. Nicotinate-nucleotide diphosphorylase (carboxylating) (EC 2.4.2.19), encoded by WP_087592852.1.
- L-Aspartate + Menaquinone 8 => H+ + Iminoaspartate + Menaquinol 8 in the cytosol. L-aspartate oxidase, encoded by WP_087589670.1.
- L-Aspartate + Fumarate => H+ + Iminoaspartate + Succinate in the cytosol. L-aspartate oxidase (EC 1.5.99), encoded by WP_087589670.1.
- L-Aspartate + O2 => H+ + Hydrogen peroxide + Iminoaspartate in the cytosol. L-aspartate oxidase (EC 1.4.3.16), encoded by WP_087589670.1.
- Dethiobiotin + 2 Sulfur <=> Biotin + Hydrogen sulfide in the cytosol. Biotin synthase (EC 2.8.1.6), no gene assigned.
- S-Adenosyl-L-methionine + Dethiobiotin + Sulfur => Biotin + 5'-Deoxyadenosine + H+ + L-Methionine in the cytosol. Biotin synthase (EC 2.8.1.6), encoded by WP_087593359.1.
- 5'-Deoxyadenosine + H2O => 5'-deoxyribose + Adenine in the cytosol. 5'-deoxyadenosine nuclosidase, no gene assigned.
- Chorismate => 4-Hydroxybenzoate + Pyruvate in the cytosol. Chorismate pyruvate lyase (EC 4.1.3.40), no gene assigned.
- 4-Hydroxybenzoate + All-trans-Octaprenyl diphosphate => 3-Octaprenyl-4-hydroxybenzoate + Diphosphate in the cytosol. Hydroxybenzoate octaprenyltransferase (EC 2.5.1.39), encoded by WP_087593294.1.
- 3-Octaprenyl-4-hydroxybenzoate + H+ => 2-Octaprenylphenol + CO2 in the cytosol. Octaprenyl-hydroxybenzoate decarboxylase (EC 4.1.1.98), encoded by WP_087590003.1 or WP_087592508.1.
- 2-Octaprenylphenol + 0.5 O2 => 2-Octaprenyl-6-hydroxyphenol in the cytosol. 2-Octaprenylphenol hydroxylase, encoded by WP_087590839.1 or WP_087592094.1.
- D-Ribulose 5-phosphate => 3,4-dihydroxy-2-butanone 4-phosphate + Formate + H+ in the cytosol. 3,4-Dihydroxy-2-butanone-4-phosphate synthase (EC 4.1.99.12), encoded by WP_087590431.1 or WP_087593329.1.
- 4-(1-D-Ribitylamino)-5-aminouracil + 3,4-dihydroxy-2-butanone 4-phosphate => 6,7-Dimethyl-8-(1-D-ribityl)lumazine + 2 H2O + Phosphate in the cytosol. Riboflavin synthase (EC 2.5.1.78), encoded by WP_087589710.1.
- 2 6,7-Dimethyl-8-(1-D-ribityl)lumazine => 4-(1-D-Ribitylamino)-5-aminouracil + Riboflavin in the cytosol. Riboflavin synthase (EC 2.5.1.9), encoded by WP_087590892.1.
- H+ + NADH + Riboflavin => NAD+ + Reduced riboflavin in the cytosol. Flavin reductase (NAD) (EC 1.5.1.41), encoded by WP_087590528.1.
- ATP + Riboflavin => ADP + FMN + H+ in the cytosol. Riboflavin kinase (EC 2.7.1.26), encoded by WP_087589836.1.
- ATP + FMN + H+ => FAD + Diphosphate in the cytosol. FMN adenylyltransferase (EC 2.7.7.2), encoded by WP_087589836.1.
- FMN + H+ + NADH => Reduced FMN + NAD+ in the cytosol. FMN reductase (EC 1.5.1.42), encoded by WP_087593232.1.
- ATP + Dihydropteroate + L-Glutamate => ADP + 7,8-Dihydrofolate + H+ + Phosphate in the cytosol. Dihydrofolate synthase (EC 6.3.2.17), encoded by WP_087592704.1.
- 7,8-Dihydrofolate + H+ + NADPH <=> NADP+ + 5,6,7,8-Tetrahydrofolate in the cytosol. Dihydrofolate reductase (EC 1.5.1.3), no gene assigned.
- H+ + 1-hydroxy-2-methyl-2-(E)-butenyl 4-diphosphate + NADH => Dimethylallyl diphosphate + H2O + NAD+ in the cytosol. 1-hydroxy-2-methyl-2-(E)-butenyl 4-diphosphate reductase (dmpp) (EC 1.17.1.2), encoded by WP_087589262.1.
- Dimethylallyl diphosphate + Isopentenyl diphosphate => Geranyl diphosphate + Diphosphate in the cytosol. Dimethylallyltranstransferase (EC 2.5.1.1), encoded by WP_087592484.1 or WP_087593058.1.
- Geranyl diphosphate + Isopentenyl diphosphate => Farnesyl diphosphate + Diphosphate in the cytosol. Geranyltranstransferase (EC 2.5.1.10), encoded by WP_087589014.1 or WP_087593058.1.
- Farnesyl diphosphate + H2O + Protoheme => Heme O + Diphosphate in the cytosol. Heme O synthase (EC 2.5.1.-), encoded by WP_087593203.1.
- Farnesyl diphosphate + 5 Isopentenyl diphosphate => All-trans-Octaprenyl diphosphate + 5 Diphosphate in the cytosol. Octaprenyl pyrophosphate synthase (EC 2.5.1.90), encoded by WP_087593058.1.
- Isopentenyl diphosphate <=> Dimethylallyl diphosphate in the cytosol. Isopentenyl-diphosphate D-isomerase (EC 5.3.3.2), encoded by WP_087591923.1.
- ATP + GDP => AMP + H+ + Guanosine 3',5'-bis(diphosphate) in the cytosol. GDP diphosphokinase (EC 2.7.6.5), encoded by WP_087593406.1.
- H2O + Guanosine 3',5'-bis(diphosphate) => GDP + Diphosphate in the cytosol. Guanosine-3',5'-bis(diphosphate) 3'-diphosphatase (EC 3.1.7.2), no gene assigned.
- ATP + L-Cysteine + L-Glutamate => ADP + Gamma-L-Glutamyl-L-cysteine + H+ + Phosphate in the cytosol. Gamma-glutamylcysteine synthetase (EC 6.3.2.2), encoded by WP_087593000.1.
- ATP + Gamma-L-Glutamyl-L-cysteine + Glycine => ADP + Reduced glutathione + H+ + Phosphate in the cytosol. Glutathione synthetase (EC 6.3.2.3), encoded by WP_087589786.1.
- Formaldehyde + Reduced glutathione <=> Hydroxymethylglutathione in the cytosol. Formaldehyde glutathione ligase (spontaneous) (EC 4.4.1.22), spontaneous (no gene).
- Hydroxymethylglutathione + NAD+ <=> S-Formylglutathione + H+ + NADH in the cytosol. Formaldehyde dehydrogenase (EC 1.1.1, 1.1.1.284), encoded by WP_087591012.1.
- S-Formylglutathione + H2O => Formate + Reduced glutathione + H+ in the cytosol. S-Formylglutathione hydralase (EC 3.1.2.12), no gene assigned.
- Oxidized glutathione + H+ + NADPH <=> 2 Reduced glutathione + NADP+ in the cytosol. Glutathione oxidoreductase (EC 1.8.1.7), encoded by WP_087589186.1 or WP_087589486.1.
- Reduced glutathione + H2O => Cys-Gly + L-Glutamate in the periplasm. Glutathione hydralase (periplasmic) (EC 3.4.19, 3.4.19.13), encoded by WP_087593000.1 or WP_087593574.1.
- GTP + H2O => 2-Amino-4-hydroxy-6-(erythro-1,2,3-trihydroxypropyl)dihydropteridine triphosphate + Formate + H+ in the cytosol. GTP cyclohydrolase I (EC 3.5.4.16), encoded by WP_087589452.1 or WP_087590855.1.
- 2-Amino-4-hydroxy-6-(erythro-1,2,3-trihydroxypropyl)dihydropteridine triphosphate + H2O => Dihydroneopterin monophosphate + H+ + Diphosphate in the cytosol. Dihydroneopterin triphosphate pyrophosphatase (EC 3.6.1.67), encoded by WP_087590476.1 or WP_087590635.1 or WP_087592007.1.
- Dihydroneopterin monophosphate + H2O => Dihydroneopterin + Phosphate in the cytosol. Dihydroneopterin monophosphate dephosphorylase (EC 3.6.1.-), encoded by WP_087592007.1 or WP_087592404.1 or WP_087592900.1.
- GTP + 3 H2O => 2,5-Diamino-6-(ribosylamino)-4-(3H)-pyrimidinone 5'-phosphate + Formate + 2 H+ + Diphosphate in the cytosol. GTP cyclohydrolase II (25drapp) (EC 3.5.4.25), encoded by WP_087590431.1.
- 2,5-Diamino-6-(ribosylamino)-4-(3H)-pyrimidinone 5'-phosphate + H+ + H2O => 5-Amino-6-(5'-phosphoribosylamino)uracil + Ammonium in the cytosol. Diaminohydroxyphosphoribosylaminopryrimidine deaminase (25drapp) (EC 3.5.4.26), no gene assigned.
- 5-Amino-6-(5'-phosphoribosylamino)uracil + H+ + NADPH => 5-Amino-6-(5'-phosphoribitylamino)uracil + NADP+ in the cytosol. 5-amino-6-(5-phosphoribosylamino)uracil reductase (EC 1.1.1.193), encoded by WP_087592124.1.
- 5-Amino-6-(5'-phosphoribitylamino)uracil + H2O => 4-(1-D-Ribitylamino)-5-aminouracil + Phosphate in the cytosol. Pyrimidine phosphatase (EC 3.1.3.-), no gene assigned.
- ATP + GTP => AMP + Guanosine 3'-diphosphate 5'-triphosphate + H+ in the cytosol. GTP diphosphokinase (EC 2.7.6.5), encoded by WP_087593406.1.
- Guanosine 3'-diphosphate 5'-triphosphate + H2O => GTP + Diphosphate in the cytosol. Guanosine 3'-diphosphate 5'-triphosphate 3'-diphosphatase (EC 3.1.7.2), no gene assigned.
- 4-Methyl-5-(2-hydroxyethyl)-thiazole + ATP => 4-Methyl-5-(2-phosphoethyl)-thiazole + ADP + H+ in the cytosol. Hydroxyethylthiazole kinase (EC 2.7.1.50), no gene assigned.
- 4-Amino-5-hydroxymethyl-2-methylpyrimidine + ATP => 4-Amino-2-methyl-5-phosphomethylpyrimidine + ADP + H+ in the cytosol. Hydroxymethylpyrimidine kinase (ATP) (EC 2.7.1.49), encoded by WP_087589175.1 or WP_087593727.1.
- 4-Amino-2-methyl-5-phosphomethylpyrimidine + ATP => 2-Methyl-4-amino-5-hydroxymethylpyrimidine diphosphate + ADP in the cytosol. Phosphomethylpyrimidine kinase (EC 2.7.4.7), encoded by WP_087589175.1.
- Chorismate <=> Isochorismate in the cytosol. Isochorismate synthase (EC 5.4.4.2), encoded by WP_087591080.1.
- H+ + 1-hydroxy-2-methyl-2-(E)-butenyl 4-diphosphate + NADH => H2O + Isopentenyl diphosphate + NAD+ in the cytosol. 1-hydroxy-2-methyl-2-(E)-butenyl 4-diphosphate reductase (ipdp) (EC 1.17.1.2), encoded by WP_087589262.1.
- H+ + Octanoyl-ACP (n-C8:0ACP) => Acyl carrier protein + Octanoate (protein bound) in the cytosol. Lipoyl(octanoyl) transferase, encoded by WP_087593198.1.
- [4Fe-4S] iron-sulfur cluster + 2 S-Adenosyl-L-methionine + H+ + NAD+ + Octanoate (protein bound) => [2Fe-2S] iron-sulfur cluster + 2 5'-Deoxyadenosine + 2 Fe2+ + Lipoate (protein bound) + 2 L-Methionine + NADH in the cytosol. Lipoate synthase, encoded by WP_087590253.1.
- [2Fe-2S] iron-sulfur cluster + S-Adenosyl-L-methionine + Dethiobiotin => [2Fe-1S] desulfurated iron-sulfur cluster + Biotin + 5'-Deoxyadenosine + H+ + L-Methionine in the cytosol. Biotin synthase, no gene assigned.
- [2Fe-1S] desulfurated iron-sulfur cluster + IscS with bound sulfur + IscU scaffold protein => 4 H+ + IscS sulfur acceptor protein + IscU with bound [2Fe-2S] cluster in the cytosol. ISC [2Fe-2S] regeneration, encoded by (WP_087591742.1 and WP_087591743.1) or (WP_087591743.1 and WP_087591779.1).
- L-Cysteine + IscS sulfur acceptor protein => L-Alanine + IscS with bound sulfur in the cytosol. ISC Cysteine desulfuration, encoded by WP_087590715.1 or WP_087591742.1 or WP_087591779.1.
- FADH2 + 2 Fe2+ + 2 IscS with bound sulfur + IscU with bound [2Fe-2S] cluster => FAD + 6 H+ + 2 IscS sulfur acceptor protein + IscU with two bound [2Fe-2S] clusters in the cytosol. ISC [2Fe-2S] Synthesis II, encoded by (WP_087591742.1 and WP_087591743.1) or (WP_087591743.1 and WP_087591779.1).
- FADH2 + 2 H+ + IscU with two bound [2Fe-2S] clusters => FAD + IscU with bound [4Fe-4S] cluster in the cytosol. ISC [4Fe-4S] Reduction, encoded by (WP_087591742.1 and WP_087591743.1) or (WP_087591743.1 and WP_087591779.1).
- 4 H+ + IscU with bound [4Fe-4S] cluster => [4Fe-4S] iron-sulfur cluster + IscU scaffold protein in the cytosol. ISC [4Fe-4S] Transfer, encoded by (WP_087591742.1 and WP_087591743.1) or (WP_087591743.1 and WP_087591779.1).
- 4 H+ + IscU with bound [2Fe-2S] cluster => [2Fe-2S] iron-sulfur cluster + IscU scaffold protein in the cytosol. ISC [2Fe-2S] Transfer, encoded by (WP_087591742.1 and WP_087591743.1) or (WP_087591743.1 and WP_087591779.1).
- Fe2+ + Protoporphyrin => 2 H+ + Protoheme in the cytosol. Ferrochelatase (EC 4.99.1.1), encoded by WP_087593290.1.
- 3-Methyl-2-oxobutanoate + H2O + 5,10-Methylenetetrahydrofolate => 2-Dehydropantoate + 5,6,7,8-Tetrahydrofolate in the cytosol. 3-methyl-2-oxobutanoate hydroxymethyltransferase (EC 2.1.2.11), encoded by WP_087588845.1.
- 2-Dehydropantoate + H+ + NADPH => NADP+ + (R)-Pantoate in the cytosol. 2-dehydropantoate 2-reductase (EC 1.1.1.169), encoded by WP_087589672.1.
- H2O + NAD+ => AMP + 2 H+ + NMN in the cytosol. NAD diphosphatase (EC 3.6.1.9), encoded by WP_087591905.1.
- ATP + H+ + NMN => NAD+ + Diphosphate in the cytosol. Nicotinamide-nucleotide adenylyltransferase (EC 2.7.7.18), no gene assigned.
- ATP + NAD+ => ADP + H+ + NADP+ in the cytosol. NAD kinase (EC 2.7.1.23), encoded by WP_087589777.1 or WP_087591514.1.
- ATP + H2O + Nicotinate + 5-Phospho-alpha-D-ribose 1-diphosphate => ADP + Nicotinate D-ribonucleotide + Phosphate + Diphosphate in the cytosol. Nicotinic acid mononucleotide pyrophosphorylase (EC 6.3.4.21), encoded by WP_087591937.1.
- H2O + NMN => Phosphate + N Ribosylnicotinamide C11H15N2O5 in the extracellular space. Nmn hydrolysis (EC 3.1.3.5), encoded by WP_087592637.1.
- N-((R)-4-Phosphopantothenoyl)-L-cysteine + H+ => CO2 + Pantetheine 4'-phosphate in the cytosol. Phosphopantothenoylcysteine decarboxylase (EC 4.1.1.36), encoded by WP_087590561.1.
- ATP + H+ + Pantetheine 4'-phosphate => Dephospho-CoA + Diphosphate in the cytosol. Pantetheine-phosphate adenylyltransferase (EC 2.7.7.3), encoded by WP_087592485.1.
- ATP + Dephospho-CoA => ADP + CoA + H+ in the cytosol. Dephospho-CoA kinase (EC 2.7.1.24), encoded by WP_087591172.1.
- Coproporphyrinogen III + 2 H+ + O2 => 2 CO2 + 2 H2O + Protoporphyrinogen IX in the cytosol. Coproporphyrinogen oxidase (O2 required) (EC 1.3.3.3), encoded by WP_087589481.1 or WP_087592558.1.
- 1.5 O2 + Protoporphyrinogen IX => 3 H2O + Protoporphyrin in the cytosol. Protoporphyrinogen oxidase (aerobic) (EC 1.3.3.4), encoded by WP_087590887.1 or WP_087592273.1.
- 2 S-Adenosyl-L-methionine + Coproporphyrinogen III => 2 CO2 + 2 5'-Deoxyadenosine + 2 L-Methionine + Protoporphyrinogen IX in the cytosol. Oxygen Independent coproporphyrinogen-III oxidase (EC 1.3.99.22), encoded by WP_087591833.1.
- L-Glutamate 1-semialdehyde <=> 5-Amino-4-oxopentanoate in the cytosol. Glutamate-1-semialdehyde aminotransferase (EC 5.4.3.8), encoded by WP_087592869.1.
- 2 5-Amino-4-oxopentanoate => H+ + 2 H2O + Porphobilinogen in the cytosol. Porphobilinogen synthase (EC 4.2.1.24), encoded by WP_087589514.1 or WP_087592808.1.
- H2O + 4 Porphobilinogen => Hydroxymethylbilane + 4 Ammonium in the cytosol. Hydroxymethylbilane synthase (EC 4.3.1.8), encoded by WP_087589026.1.
- Hydroxymethylbilane => H2O + Uroporphyrinogen III in the cytosol. Uroporphyrinogen-III synthase (EC 4.2.1.75), encoded by WP_087589712.1 or WP_087592635.1.
- 4 H+ + Uroporphyrinogen III => 4 CO2 + Coproporphyrinogen III in the cytosol. Uroporphyrinogen decarboxylase (uroporphyrinogen III) (EC 4.1.1.37), encoded by WP_087593086.1.
- L-Glutamyl-tRNA(Glu) + H+ + NADPH => L-Glutamate 1-semialdehyde + NADP+ + TRNA (Glu) in the cytosol. Glutamyl-tRNA reductase (EC 1.2.1.70), encoded by WP_087589492.1 or WP_087591260.1.
- ATP + L-Glutamate + TRNA (Glu) => AMP + L-Glutamyl-tRNA(Glu) + Diphosphate in the cytosol. Glutamyl-tRNA synthetase (EC 6.1.1.24), encoded by WP_087591619.1.

Subsystem: Cofactor and Prosthetic Group Biosynthesis